Biosynthesis of secondary metabolites - Nicotiana tomentosiformis (part 1 of 5)
KEGG pathway nto01110
Organism: Nicotiana tomentosiformis (Eukaryotes > Plants > Eudicots > Nightshade family)
Derived from the reference map by orthology, which does not show that the pathway is active here.
Class: Pathway map

[Phytosterol biosynthesis, squalene 2,3-epoxide => campesterol/sitosterol (module M00917, complete in this genome)]
Step 1: (S)-2,3-Epoxysqualene <=> Cycloartenol (R03200, EC 5.4.99.8). Catalysed by cycloartenol synthase: 104110614, 104112536.
Step 2: Cycloartenol <=> 24-Methylidenecycloartanol. Cycloartenol + S-Adenosyl-L-methionine <=> 24-Methylidenecycloartanol + S-Adenosyl-L-homocysteine (R07481, EC 2.1.1.41). Catalysed by sterol 24-C-methyltransferase: 104104807, 104117345, 104120777.
Step 3: 24-Methylidenecycloartanol <=> 3beta-Hydroxy-4beta,14alpha-dimethyl-9beta,19-cyclo-5alpha-ergost-24(24(1))-en-4alpha-carboxylate. 24-Methylidenecycloartanol + 6 Ferrocytochrome b5 + 3 Oxygen + 6 H+ <=> 3beta-Hydroxy-4beta,14alpha-dimethyl-9beta,19-cyclo-5alpha-ergost-24(24(1))-en-4alpha-carboxylate + 6 Ferricytochrome b5 + 4 H2O (R12377, EC 1.14.18.10). Catalysed by plant 4,4-dimethylsterol C-4alpha-methyl-monooxygenase: 104085939, 104115593.
Step 4: 3beta-Hydroxy-4beta,14alpha-dimethyl-9beta,19-cyclo-5alpha-ergost-24(24(1))-en-4alpha-carboxylate <=> Cycloeucalenone. 3beta-Hydroxy-4beta,14alpha-dimethyl-9beta,19-cyclo-5alpha-ergost-24(24(1))-en-4alpha-carboxylate + NAD+ <=> Cycloeucalenone + NADH + CO2 + H+ (R12371, EC 1.1.1.418). Catalysed by plant 3beta-hydroxysteroid-4alpha-carboxylate 3-dehydrogenase: 104084496, 104092502, 104108740.
Step 5: Cycloeucalenone <=> Cycloeucalenol. Reaction R12399. No gene is listed for this step.
Step 6: Cycloeucalenol <=> Obtusifoliol (R03775, EC 5.5.1.9). Catalysed by cycloeucalenol cycloisomerase: 104106158.
Step 7: Obtusifoliol <=> 4alpha-Methyl-5alpha-ergosta-8,14,24(28)-trien-3beta-ol. Obtusifoliol + 3 [Reduced NADPH---hemoprotein reductase] + 3 Oxygen <=> 4alpha-Methyl-5alpha-ergosta-8,14,24(28)-trien-3beta-ol + Formate + 3 [Oxidized NADPH---hemoprotein reductase] + 4 H2O (R05731, EC 1.14.14.154). Catalysed by sterol 14alpha-demethylase: 104096055.
Step 8: 4alpha-Methyl-5alpha-ergosta-8,14,24(28)-trien-3beta-ol <=> 4alpha-Methylfecosterol. 4alpha-Methyl-5alpha-ergosta-8,14,24(28)-trien-3beta-ol + NADPH + H+ <=> 4alpha-Methylfecosterol + NADP+ (R07483, EC 1.3.1.70). Catalysed by Delta14-sterol reductase: 104105479.
Step 9: 4alpha-Methylfecosterol <=> 24-Methylenelophenol (R07484, EC 5.3.3.5). Catalysed by cholestenol Delta-isomerase: 104085771.
Step 10: 24-Methylenelophenol <=> 24-Ethylidenelophenol. S-Adenosyl-L-methionine + 24-Methylenelophenol <=> S-Adenosyl-L-homocysteine + 24-Ethylidenelophenol (R05776, EC 2.1.1.143). Catalysed by 24-methylenesterol C-methyltransferase: 104085697, 104104970.
Step 11: 24-Ethylidenelophenol <=> 4alpha-Carboxy-stigmasta-7,24(24(1))-dien-3beta-ol. 24-Ethylidenelophenol + 6 Ferrocytochrome b5 + 3 Oxygen + 6 H+ <=> 4alpha-Carboxy-stigmasta-7,24(24(1))-dien-3beta-ol + 6 Ferricytochrome b5 + 4 H2O (R12379, EC 1.14.18.11). Catalysed by plant 4alpha-monomethylsterol monooxygenase: 104108313, 104113382.
Step 12: 4alpha-Carboxy-stigmasta-7,24(24(1))-dien-3beta-ol <=> Avenastenone. 4alpha-Carboxy-stigmasta-7,24(24(1))-dien-3beta-ol + NAD+ <=> Avenastenone + NADH + CO2 + H+ (R12376, EC 1.1.1.418). Catalysed by plant 3beta-hydroxysteroid-4alpha-carboxylate 3-dehydrogenase: 104084496, 104092502, 104108740.
Step 13: Avenastenone <=> Delta7-Avenasterol. Reaction R12401. No gene is listed for this step.
Step 14: Delta7-Avenasterol <=> 5-Dehydroavenasterol. Delta7-Avenasterol + 2 Ferrocytochrome b5 + Oxygen + 2 H+ <=> 5-Dehydroavenasterol + 2 Ferricytochrome b5 + 2 H2O (R07486, EC 1.14.19.20). Catalysed by Delta7-sterol 5-desaturase: 104094653, 104097923.
Step 15: 5-Dehydroavenasterol <=> Isofucosterol (R07487, EC 1.3.1.21). Catalysed by 7-dehydrocholesterol reductase: 104116435.
Step 16: Isofucosterol <=> beta-Sitosterol. Isofucosterol + NADPH + H+ <=> beta-Sitosterol + NADP+ (R07488, EC 1.3.1.-). Catalysed by Delta24-sterol reductase: 104115531, 104115748.
Step 17: From the product of step 9: 24-Methylenelophenol <=> 3beta-Hydroxyergosta-7,24(24(1))-dien-4alpha-carboxylate. 24-Methylenelophenol + 6 Ferrocytochrome b5 + 3 Oxygen + 6 H+ <=> 3beta-Hydroxyergosta-7,24(24(1))-dien-4alpha-carboxylate + 6 Ferricytochrome b5 + 4 H2O (R12378, EC 1.14.18.11). Catalysed by plant 4alpha-monomethylsterol monooxygenase: 104108313, 104113382.
Step 18: 3beta-Hydroxyergosta-7,24(24(1))-dien-4alpha-carboxylate <=> Episterone. 3beta-Hydroxyergosta-7,24(24(1))-dien-4alpha-carboxylate + NAD+ <=> Episterone + NADH + CO2 + H+ (R12375, EC 1.1.1.418). Catalysed by plant 3beta-hydroxysteroid-4alpha-carboxylate 3-dehydrogenase: 104084496, 104092502, 104108740.
Step 19: Episterone <=> Episterol. Reaction R12400. No gene is listed for this step.
Step 20: Episterol <=> 5-Dehydroepisterol. Episterol + 2 Ferrocytochrome b5 + Oxygen + 2 H+ <=> 5-Dehydroepisterol + 2 Ferricytochrome b5 + 2 H2O (R07491, EC 1.14.19.20). Catalysed by Delta7-sterol 5-desaturase: 104094653, 104097923.
Step 21: 5-Dehydroepisterol <=> 24-Methylenecholesterol (R07492, EC 1.3.1.21). Catalysed by 7-dehydrocholesterol reductase: 104116435.
Step 22: 24-Methylenecholesterol <=> Campesterol. 24-Methylenecholesterol + NADPH + H+ <=> Campesterol + NADP+ (R07493, EC 1.3.1.-). Catalysed by Delta24-sterol reductase: 104115531, 104115748.

[Jasmonic acid biosynthesis (module M00113, complete in this genome)]
Step 1: (9Z,12Z,15Z)-Octadecatrienoic acid <=> 13(S)-HPOT. (9Z,12Z,15Z)-Octadecatrienoic acid + Oxygen <=> 13(S)-HPOT (R07869, EC 1.13.11.12). Catalysed by lipoxygenase: 104086420, 104086421, 104099694, 104100503, 104104553, 104110911.
Step 2: 13(S)-HPOT <=> (9Z,15Z)-(13S)-12,13-Epoxyoctadeca-9,11,15-trienoic acid. 13(S)-HPOT <=> (9Z,15Z)-(13S)-12,13-Epoxyoctadeca-9,11,15-trienoic acid + H2O (R07863, EC 4.2.1.92). Catalysed by hydroperoxide dehydratase: 104095966, 104108640, 104110801, 104117921.
Step 3: (9Z,15Z)-(13S)-12,13-Epoxyoctadeca-9,11,15-trienoic acid <=> (9S,13S,15Z)-12-Oxophyto-10,15-dienoate (R03402, EC 5.3.99.6). Catalysed by allene oxide cyclase: AOC (104120106).
Step 4: (9S,13S,15Z)-12-Oxophyto-10,15-dienoate <=> (9S,13S,15Z)-12-Oxo-10,11-dihydrophyto-15-enoate. (9S,13S,15Z)-12-Oxo-10,11-dihydrophyto-15-enoate + NADP+ <=> (9S,13S,15Z)-12-Oxophyto-10,15-dienoate + NADPH + H+ (R03401, EC 1.3.1.42). Catalysed by 12-oxophytodienoic acid reductase: 104085214, 104103994, 104106502, 104116486.
Step 5: (9S,13S,15Z)-12-Oxo-10,11-dihydrophyto-15-enoate <=> OPC8-CoA. ATP + (9S,13S,15Z)-12-Oxo-10,11-dihydrophyto-15-enoate + CoA <=> AMP + Diphosphate + OPC8-CoA (R07887, EC 6.2.1.-). Catalysed by OPC-8:0 CoA ligase 1: 104094518, 104106351.
Step 6: OPC8-CoA <=> trans-2-Enoyl-OPC8-CoA. OPC8-CoA + FAD <=> trans-2-Enoyl-OPC8-CoA + FADH2 (R07888, EC 1.3.3.6). Catalysed by acyl-CoA oxidase: 104094681, 104113196, 104114374, 104119660.
Step 7: trans-2-Enoyl-OPC8-CoA <=> 3-Oxo-OPC8-CoA. 3-Hydroxy-OPC8-CoA <=> trans-2-Enoyl-OPC8-CoA + H2O (R07889, EC 4.2.1.17). Catalysed by enoyl-CoA hydratase/3-hydroxyacyl-CoA dehydrogenase: 104091880, 104098969, 104102803, 104114113, 104115085. Alternatively: 3-Hydroxy-OPC8-CoA + NAD+ <=> 3-Oxo-OPC8-CoA + NADH + H+ (R07890, EC 1.1.1.211, 1.1.1.35). Catalysed by enoyl-CoA hydratase/3-hydroxyacyl-CoA dehydrogenase: 104091880, 104098969, 104102803, 104114113, 104115085.
Step 8: 3-Oxo-OPC8-CoA <=> OPC6-CoA. OPC6-CoA + Acetyl-CoA <=> CoA + 3-Oxo-OPC8-CoA (R07891, EC 2.3.1.16). Catalysed by acetyl-CoA acyltransferase 1: 104111750, 104119786.
Step 9: OPC6-CoA <=> trans-2-Enoyl-OPC6-CoA. OPC6-CoA + FAD <=> trans-2-Enoyl-OPC6-CoA + FADH2 (R07892, EC 1.3.3.6). Catalysed by acyl-CoA oxidase: 104094681, 104113196, 104114374, 104119660.
Step 10: trans-2-Enoyl-OPC6-CoA <=> 3-Oxo-OPC6-CoA. 3-Hydroxy-OPC6-CoA <=> trans-2-Enoyl-OPC6-CoA + H2O (R07893, EC 4.2.1.17). Catalysed by enoyl-CoA hydratase/3-hydroxyacyl-CoA dehydrogenase: 104091880, 104098969, 104102803, 104114113, 104115085. Alternatively: 3-Hydroxy-OPC6-CoA + NAD+ <=> 3-Oxo-OPC6-CoA + NADH + H+ (R07894, EC 1.1.1.211, 1.1.1.35). Catalysed by enoyl-CoA hydratase/3-hydroxyacyl-CoA dehydrogenase: 104091880, 104098969, 104102803, 104114113, 104115085.
Step 11: 3-Oxo-OPC6-CoA <=> OPC4-CoA. OPC4-CoA + Acetyl-CoA <=> CoA + 3-Oxo-OPC6-CoA (R07895, EC 2.3.1.16). Catalysed by acetyl-CoA acyltransferase 1: 104111750, 104119786.
Step 12: OPC4-CoA <=> trans-2-Enoyl-OPC4-CoA. OPC4-CoA + FAD <=> trans-2-Enoyl-OPC4-CoA + FADH2 (R07896, EC 1.3.3.6). Catalysed by acyl-CoA oxidase: 104094681, 104113196, 104114374, 104119660.
Step 13: trans-2-Enoyl-OPC4-CoA <=> 3-Oxo-OPC4-CoA. 3-Hydroxy-OPC4-CoA <=> trans-2-Enoyl-OPC4-CoA + H2O (R07897, EC 4.2.1.17). Catalysed by enoyl-CoA hydratase/3-hydroxyacyl-CoA dehydrogenase: 104091880, 104098969, 104102803, 104114113, 104115085. Alternatively: 3-Hydroxy-OPC4-CoA + NAD+ <=> 3-Oxo-OPC4-CoA + NADH + H+ (R07898, EC 1.1.1.211, 1.1.1.35). Catalysed by enoyl-CoA hydratase/3-hydroxyacyl-CoA dehydrogenase: 104091880, 104098969, 104102803, 104114113, 104115085.
Step 14: 3-Oxo-OPC4-CoA <=> (+)-7-Isojasmonic acid CoA. (+)-7-Isojasmonic acid CoA + Acetyl-CoA <=> CoA + 3-Oxo-OPC4-CoA (R07899, EC 2.3.1.16). Catalysed by acetyl-CoA acyltransferase 1: 104111750, 104119786.
Step 15: (+)-7-Isojasmonic acid CoA => (+)-7-Isojasmonic acid. Reaction R07902. No gene is listed for this step.

[Monolignol biosynthesis, phenylalanine/tyrosine => monolignol (module M00039, complete in this genome)]
Step 1: L-Phenylalanine <=> trans-Cinnamate. L-Phenylalanine <=> trans-Cinnamate + Ammonia (R00697, EC 4.3.1.24). Catalysed by phenylalanine ammonia-lyase: 104092690, 104100767, 104116279, 104119303.
Step 2: trans-Cinnamate <=> 4-Coumarate. trans-Cinnamate + [Reduced NADPH---hemoprotein reductase] + Oxygen <=> 4-Coumarate + [Oxidized NADPH---hemoprotein reductase] + H2O (R02253, EC 1.14.14.91). Catalysed by trans-cinnamate 4-monooxygenase: 104097044, 104101351, 104110622.
Step 3: New starting compound: L-Tyrosine <=> 4-Coumarate. Reaction R00737. No gene is listed for this step.
Step 4: 4-Coumarate <=> p-Coumaroyl-CoA. ATP + 4-Coumarate + CoA <=> AMP + Diphosphate + p-Coumaroyl-CoA (R01616, EC 6.2.1.12). Catalysed by 4-coumarate--CoA ligase: 104091892, 104098370, 104098635, 104101623, 104103518, 104107247, 104110418, 104111197, 104117423, 104118040, 104120297.
Step 5: p-Coumaroyl-CoA <=> 4-Hydroxycinnamyl aldehyde. 4-Hydroxycinnamyl aldehyde + CoA + NADP+ <=> p-Coumaroyl-CoA + NADPH + H+ (R01615, EC 1.2.1.44). Catalysed by cinnamoyl-CoA reductase: 104090926, 104121164.
Step 6: 4-Hydroxycinnamyl aldehyde <=> 4-Coumaryl alcohol. 4-Hydroxycinnamyl aldehyde + NADPH + H+ <=> 4-Coumaryl alcohol + NADP+ (R07437, EC 1.1.1.195). Catalysed by cinnamyl-alcohol dehydrogenase: 104086590, 104092443, 104114354, 104119462; cinnamyl-alcohol dehydrogenase: 104106576, 104115234, 104117760.
Step 7: From the product of step 4: p-Coumaroyl-CoA <=> 4-Coumaroylshikimate. p-Coumaroyl-CoA + Shikimate <=> CoA + 4-Coumaroylshikimate (R02416, EC 2.3.1.133). Catalysed by shikimate O-hydroxycinnamoyltransferase: 104097590, 104098930, 104101077, 104101120, 104104372, 104104751, 104106456, 104106633, 104107206, 104108383, 104108722, 104108723, 104110116, 104112495, 104115385, 104116773, 104117432, 104118516, 104118713, 104118720, 104120177, 104121327.
Step 8: 4-Coumaroylshikimate <=> 5-O-Caffeoylshikimic acid. 4-Coumaroylshikimate + [Reduced NADPH---hemoprotein reductase] + Oxygen <=> 5-O-Caffeoylshikimic acid + [Oxidized NADPH---hemoprotein reductase] + H2O (R06582, EC 1.14.14.96). Catalysed by 5-O-(4-coumaroyl)-D-quinate 3'-monooxygenase: 104088297, 104092594, 104112912, 104119156.
Step 9: 5-O-Caffeoylshikimic acid <=> Caffeoyl-CoA. 5-O-Caffeoylshikimic acid + CoA <=> Caffeoyl-CoA + Shikimate (R07433, EC 2.3.1.133). Catalysed by shikimate O-hydroxycinnamoyltransferase: 104097590, 104098930, 104101077, 104101120, 104104372, 104104751, 104106456, 104106633, 104107206, 104108383, 104108722, 104108723, 104110116, 104112495, 104115385, 104116773, 104117432, 104118516, 104118713, 104118720, 104120177, 104121327.
Step 10: Caffeoyl-CoA <=> Feruloyl-CoA. S-Adenosyl-L-methionine + Caffeoyl-CoA <=> S-Adenosyl-L-homocysteine + Feruloyl-CoA (R01942, EC 2.1.1.104). Catalysed by caffeoyl-CoA O-methyltransferase: 104094412, 104095631, 104098960, 104098961, 104099503, 104113520.
Step 11: Feruloyl-CoA <=> Coniferyl aldehyde. Coniferyl aldehyde + CoA + NADP+ <=> Feruloyl-CoA + NADPH + H+ (R02193, EC 1.2.1.44). Catalysed by cinnamoyl-CoA reductase: 104090926, 104121164.
Step 12: Coniferyl aldehyde <=> Coniferyl alcohol. Coniferyl alcohol + NADP+ <=> Coniferyl aldehyde + NADPH + H+ (R02593, EC 1.1.1.195). Catalysed by cinnamyl-alcohol dehydrogenase: 104086590, 104092443, 104114354, 104119462; cinnamyl-alcohol dehydrogenase: 104106576, 104115234, 104117760.
Step 13: From the product of step 11: Coniferyl aldehyde <=> 5-Hydroxyconiferaldehyde. Coniferyl aldehyde + NADPH + H+ + Oxygen <=> 5-Hydroxyconiferaldehyde + NADP+ + H2O (R06572, EC 1.14.13.-). Catalysed by ferulate-5-hydroxylase: 104086195, 104109108.
Step 14: 5-Hydroxyconiferaldehyde <=> Sinapoyl aldehyde. 5-Hydroxyconiferaldehyde + S-Adenosyl-L-methionine <=> Sinapoyl aldehyde + S-Adenosyl-L-homocysteine (R06576, EC 2.1.1.68). Catalysed by caffeic acid 3-O-methyltransferase / acetylserotonin O-methyltransferase / flavone 3'-O-methyltransferase: 104093759, 104102219, 104112840, 104113085.
Step 15: Sinapoyl aldehyde <=> Sinapyl alcohol. Sinapyl alcohol + NADP+ <=> Sinapoyl aldehyde + NADPH + H+ (R03918, EC 1.1.1.195). Catalysed by cinnamyl-alcohol dehydrogenase: 104086590, 104092443, 104114354, 104119462; cinnamyl-alcohol dehydrogenase: 104106576, 104115234, 104117760.

[Tocopherol/tocotorienol biosynthesis, homogentisate + phytyl/geranylgeranyl-PP => tocopherol/tocotorienol (module M00112, complete in this genome)]
Step 1: Phytyl diphosphate + Homogentisate <=> 2-Methyl-6-phytylquinol. Phytyl diphosphate + Homogentisate <=> 2-Methyl-6-phytylquinol + Diphosphate + CO2 (R07500, EC 2.5.1.115). Catalysed by homogentisate phytyltransferase / homogentisate geranylgeranyltransferase: 104111194, 104113048.
Step 2: 2-Methyl-6-phytylquinol <=> 2,3-Dimethyl-5-phytylquinol. 2-Methyl-6-phytylquinol + S-Adenosyl-L-methionine <=> 2,3-Dimethyl-5-phytylquinol + S-Adenosyl-L-homocysteine (R07501, EC 2.1.1.295). Catalysed by MPBQ/MSBQ methyltransferase: 104092670, 104096486.
Step 3: 2,3-Dimethyl-5-phytylquinol <=> gamma-Tocopherol (R07502, EC 5.5.1.24). Catalysed by tocopherol cyclase: 104098970.
Step 4: gamma-Tocopherol <=> alpha-Tocopherol. S-Adenosyl-L-methionine + gamma-Tocopherol <=> S-Adenosyl-L-homocysteine + alpha-Tocopherol (R07236, EC 2.1.1.95). Catalysed by tocopherol O-methyltransferase: 104111647.
Step 5: From the product of step 1: 2-Methyl-6-phytylquinol <=> delta-Tocopherol (R07503, EC 5.5.1.24). Catalysed by tocopherol cyclase: 104098970.
Step 6: delta-Tocopherol <=> beta-Tocopherol. delta-Tocopherol + S-Adenosyl-L-methionine <=> beta-Tocopherol + S-Adenosyl-L-homocysteine (R07504, EC 2.1.1.95). Catalysed by tocopherol O-methyltransferase: 104111647.
Step 7: From the substrate of step 1: Geranylgeranyl diphosphate + Homogentisate <=> 6-Geranylgeranyl-2-methylbenzene-1,4-diol. Geranylgeranyl diphosphate + Homogentisate <=> Diphosphate + 6-Geranylgeranyl-2-methylbenzene-1,4-diol + CO2 (R10708, EC 2.5.1.116). Catalysed by homogentisate phytyltransferase / homogentisate geranylgeranyltransferase: 104111194, 104113048.
Step 8: 6-Geranylgeranyl-2-methylbenzene-1,4-diol <=> 6-Geranylgeranyl-2,3-dimethylbenzene-1,4-diol. S-Adenosyl-L-methionine + 6-Geranylgeranyl-2-methylbenzene-1,4-diol <=> S-Adenosyl-L-homocysteine + 6-Geranylgeranyl-2,3-dimethylbenzene-1,4-diol (R10710, EC 2.1.1.295). Catalysed by MPBQ/MSBQ methyltransferase: 104092670, 104096486.
Step 9: 6-Geranylgeranyl-2,3-dimethylbenzene-1,4-diol <=> gamma-Tocotrienol. gamma-Tocotrienol <=> 6-Geranylgeranyl-2,3-dimethylbenzene-1,4-diol (R10624, EC 5.5.1.24). Catalysed by tocopherol cyclase: 104098970.
Step 10: gamma-Tocotrienol <=> alpha-Tocotrienol. S-Adenosyl-L-methionine + gamma-Tocotrienol <=> S-Adenosyl-L-homocysteine + alpha-Tocotrienol (R10491, EC 2.1.1.95). Catalysed by tocopherol O-methyltransferase: 104111647.
Step 11: From the product of step 7: 6-Geranylgeranyl-2-methylbenzene-1,4-diol <=> delta-Tocotrienol. delta-Tocotrienol <=> 6-Geranylgeranyl-2-methylbenzene-1,4-diol (R10623, EC 5.5.1.24). Catalysed by tocopherol cyclase: 104098970.
Step 12: delta-Tocotrienol <=> beta-Tocotrienol. S-Adenosyl-L-methionine + delta-Tocotrienol <=> S-Adenosyl-L-homocysteine + beta-Tocotrienol (R10492, EC 2.1.1.95). Catalysed by tocopherol O-methyltransferase: 104111647.

[Lycopene biosynthesis, geranylgeranyl-PP => lycopene (module M00097, complete in this genome)]
Step 1: Geranylgeranyl diphosphate <=> Prephytoene diphosphate. 2 Geranylgeranyl diphosphate <=> Diphosphate + Prephytoene diphosphate (R02065, EC 2.5.1.32). Catalysed by 15-cis-phytoene synthase: 104084983, 104098801, 104121361.
Step 2: Prephytoene diphosphate <=> 15-cis-Phytoene. Prephytoene diphosphate <=> Diphosphate + 15-cis-Phytoene (R04218, EC 2.5.1.32). Catalysed by 15-cis-phytoene synthase: 104084983, 104098801, 104121361.
Step 3: 15-cis-Phytoene <=> 15,9'-dicis-Phytofluene. 15-cis-Phytoene + Plastoquinone <=> 15,9'-dicis-Phytofluene + Plastoquinol (R09653, EC 1.3.5.5). Catalysed by 15-cis-phytoene desaturase: 104107035.
Step 4: 15,9'-dicis-Phytofluene <=> 9,15,9'-tricis-zeta-Carotene. 15,9'-dicis-Phytofluene + Plastoquinone <=> 9,15,9'-tricis-zeta-Carotene + Plastoquinol (R09654, EC 1.3.5.5). Catalysed by 15-cis-phytoene desaturase: 104107035.
Step 5: 9,15,9'-tricis-zeta-Carotene <=> 9,9'-dicis-zeta-Carotene (R09655, EC 5.2.1.12). Catalysed by zeta-carotene isomerase: 104121634.
Step 6: 9,9'-dicis-zeta-Carotene <=> 7,9,9'-tricis-Neurosporene. 9,9'-dicis-zeta-Carotene + Quinone <=> 7,9,9'-tricis-Neurosporene + Hydroquinone (R09656, EC 1.3.5.6). Catalysed by zeta-carotene desaturase: 104085990.
Step 7: 7,9,9'-tricis-Neurosporene <=> 7,9,7',9'-tetracis-Lycopene. 7,9,9'-tricis-Neurosporene + Quinone <=> 7,9,7',9'-tetracis-Lycopene + Hydroquinone (R09658, EC 1.3.5.6). Catalysed by zeta-carotene desaturase: 104085990.
Step 8: 7,9,7',9'-tetracis-Lycopene <=> Lycopene (R07512, EC 5.2.1.13). Catalysed by prolycopene isomerase: 104098775.
Step 9: From the product of step 2: 15-cis-Phytoene <=> all-trans-Phytofluene. Reaction R09692. No gene is listed for this step.
Step 10: all-trans-Phytofluene <=> all-trans-zeta-Carotene. all-trans-Phytofluene + Acceptor <=> all-trans-zeta-Carotene + Reduced acceptor (R04787, EC 1.3.5.5). Catalysed by 15-cis-phytoene desaturase: 104107035.
Step 11: all-trans-zeta-Carotene <=> all-trans-Neurosporene. all-trans-zeta-Carotene + Reduced acceptor + Oxygen <=> all-trans-Neurosporene + 2 H2O + Acceptor (R04798, EC 1.3.5.6). Catalysed by zeta-carotene desaturase: 104085990.
Step 12: all-trans-Neurosporene <=> Lycopene. all-trans-Neurosporene + Reduced acceptor + Oxygen <=> Lycopene + Acceptor + 2 H2O (R04800, EC 1.3.5.6). Catalysed by zeta-carotene desaturase: 104085990.

[Photorespiration (module M00532, complete in this genome)]
Step 1: D-Ribulose 1,5-bisphosphate <=> 2-Phosphoglycolate + 3-Phospho-D-glycerate. D-Ribulose 1,5-bisphosphate + Oxygen <=> 3-Phospho-D-glycerate + 2-Phosphoglycolate (R03140, EC 4.1.1.39). Catalysed by ribulose-bisphosphate carboxylase large chain: 117281257, rbcL (3776288); ribulose-bisphosphate carboxylase small chain: 104091449, 104098022, 104098023, 104102743, 104103374, 104116317.
Step 2: 2-Phosphoglycolate <=> Glycolate. 2-Phosphoglycolate + H2O <=> Glycolate + Orthophosphate (R01334, EC 3.1.3.18). Catalysed by phosphoglycolate phosphatase: 104110058, 104120328.
Step 3: Glycolate + Oxygen <=> Glyoxylate + Hydrogen peroxide (R00475, EC 1.1.3.15). Catalysed by (S)-2-hydroxy-acid oxidase: 104091381, 104095586, 104103666, 104108201, 104111142, 104119186.
Step 4: Hydrogen peroxide <=> Oxygen. 2 Hydrogen peroxide <=> Oxygen + 2 H2O (R00009, EC 1.11.1.6). Catalysed by catalase: 104087862, 104093255, 104095967, 104115789.
Step 5: From the product of step 3: Glyoxylate + L-Glutamate <=> 2-Oxoglutarate + Glycine. Glycine + 2-Oxoglutarate <=> Glyoxylate + L-Glutamate (R00372, EC 2.6.1.4, 2.6.1.44). Catalysed by alanine-glyoxylate transaminase / (R)-3-amino-2-methylpropionate-pyruvate transaminase: 104093720, 104099804, 104109792; alanine-glyoxylate transaminase / serine-glyoxylate transaminase / serine-pyruvate transaminase: 104111654; glutamate--glyoxylate aminotransferase: 104114985, 104115495.
- Alternative to step 5: Glyoxylate => Glycine. L-Alanine + Glyoxylate <=> Pyruvate + Glycine (R00369, EC 2.6.1.44). Catalysed by alanine-glyoxylate transaminase / (R)-3-amino-2-methylpropionate-pyruvate transaminase: 104093720, 104099804, 104109792; alanine-glyoxylate transaminase / serine-glyoxylate transaminase / serine-pyruvate transaminase: 104111654; glutamate--glyoxylate aminotransferase: 104114985, 104115495.
Step 6: Glycine <=> L-Serine. 5,10-Methylenetetrahydrofolate + Glycine + H2O <=> Tetrahydrofolate + L-Serine (R00945, EC 2.1.2.1). Catalysed by glycine hydroxymethyltransferase: 104088302, 104093622, 104098257, 104099430, 104100929, 104108859, 104109121, 104109178, 104118614.
Step 7: L-Serine + Glyoxylate <=> Hydroxypyruvate + Glycine (R00588, EC 2.6.1.45). Catalysed by alanine-glyoxylate transaminase / serine-glyoxylate transaminase / serine-pyruvate transaminase: 104111654.
Step 8: Hydroxypyruvate <=> D-Glycerate. D-Glycerate + NAD+ <=> Hydroxypyruvate + NADH + H+ (R01388, EC 1.1.1.29, 1.1.1.81). Catalysed by glycerate dehydrogenase: 104105432; glyoxylate/hydroxypyruvate reductase: 104086150, 104116993, 104116994, 104116996. Alternatively: D-Glycerate + NADP+ <=> Hydroxypyruvate + NADPH + H+ (R01392, EC 1.1.1.79, 1.1.1.81). Catalysed by glyoxylate/hydroxypyruvate reductase: 104086150, 104116993, 104116994, 104116996; glyoxylate/succinic semialdehyde reductase: 104105566, 104108864.
Step 9: D-Glycerate <=> 3-Phospho-D-glycerate. ATP + D-Glycerate <=> ADP + 3-Phospho-D-glycerate (R01514, EC 2.7.1.31). Catalysed by D-glycerate 3-kinase: 104109896.
Step 10: From the product of step 7: Glycine <=> Ammonia. Glycine + Tetrahydrofolate + NAD+ <=> 5,10-Methylenetetrahydrofolate + Ammonia + CO2 + NADH + H+ (R01221, EC 1.4.1.27). Catalysed by glycine cleavage system P protein (glycine dehydrogenase): 104112706; dihydrolipoyl dehydrogenase: 104087490, 104090358, 104091597, 104098841, 104102072; glycine cleavage system T protein (aminomethyltransferase): 104088159; glycine cleavage system H protein: 104089813, 104090387, 104108258, 104115266.

[Valine/isoleucine biosynthesis, pyruvate => valine / 2-oxobutanoate => isoleucine (module M00019, complete in this genome)]
Step 1: Pyruvate <=> (S)-2-Acetolactate. (S)-2-Acetolactate + CO2 <=> 2 Pyruvate (R00226, EC 2.2.1.6). Catalysed by acetolactate synthase I/II/III large subunit: 104105070, 104108254; acetolactate synthase I/III small subunit: 104099444, 104116243.
Step 2: (S)-2-Acetolactate <=> 3-Hydroxy-3-methyl-2-oxobutanoic acid (R05071, EC 1.1.1.86). Catalysed by ketol-acid reductoisomerase: 104106418, 104107098.
Step 3: 3-Hydroxy-3-methyl-2-oxobutanoic acid <=> (R)-2,3-Dihydroxy-3-methylbutanoate. (R)-2,3-Dihydroxy-3-methylbutanoate + NADP+ <=> 3-Hydroxy-3-methyl-2-oxobutanoic acid + NADPH + H+ (R04440, EC 1.1.1.86). Catalysed by ketol-acid reductoisomerase: 104106418, 104107098.
- Alternative to steps 2-3: (S)-2-Acetolactate => (R)-2,3-Dihydroxy-3-methylbutanoate. (R)-2,3-Dihydroxy-3-methylbutanoate + NADP+ <=> (S)-2-Acetolactate + NADPH + H+ (R04439, EC 1.1.1.86). Catalysed by ketol-acid reductoisomerase: 104106418, 104107098.
Step 4: (R)-2,3-Dihydroxy-3-methylbutanoate <=> 3-Methyl-2-oxobutanoic acid. (R)-2,3-Dihydroxy-3-methylbutanoate <=> 3-Methyl-2-oxobutanoic acid + H2O (R04441, EC 4.2.1.9). Catalysed by dihydroxy-acid dehydratase: 104109128.
Step 5: 3-Methyl-2-oxobutanoic acid <=> L-Valine. L-Valine + 2-Oxoglutarate <=> 3-Methyl-2-oxobutanoic acid + L-Glutamate (R01214, EC 2.6.1.42). Catalysed by branched-chain amino acid aminotransferase: 104090227, 104090228, 104093427, 104111592, 104112747, 104120092.
Step 6: New starting compound: 2-Oxobutanoate <=> (S)-2-Aceto-2-hydroxybutanoate. Pyruvate + 2-Oxobutanoate <=> (S)-2-Aceto-2-hydroxybutanoate + CO2 (R08648, EC 2.2.1.6). Catalysed by acetolactate synthase I/II/III large subunit: 104105070, 104108254; acetolactate synthase I/III small subunit: 104099444, 104116243.
Step 7: (S)-2-Aceto-2-hydroxybutanoate <=> (R)-3-Hydroxy-3-methyl-2-oxopentanoate (R05069, EC 1.1.1.86). Catalysed by ketol-acid reductoisomerase: 104106418, 104107098.
Step 8: (R)-3-Hydroxy-3-methyl-2-oxopentanoate <=> (R)-2,3-Dihydroxy-3-methylpentanoate. (R)-2,3-Dihydroxy-3-methylpentanoate + NADP+ <=> (R)-3-Hydroxy-3-methyl-2-oxopentanoate + NADPH + H+ (R05068, EC 1.1.1.86). Catalysed by ketol-acid reductoisomerase: 104106418, 104107098.
Step 9: (R)-2,3-Dihydroxy-3-methylpentanoate <=> (S)-3-Methyl-2-oxopentanoic acid. (R)-2,3-Dihydroxy-3-methylpentanoate <=> (S)-3-Methyl-2-oxopentanoic acid + H2O (R05070, EC 4.2.1.9). Catalysed by dihydroxy-acid dehydratase: 104109128.
Step 10: (S)-3-Methyl-2-oxopentanoic acid <=> L-Isoleucine. L-Isoleucine + 2-Oxoglutarate <=> (S)-3-Methyl-2-oxopentanoic acid + L-Glutamate (R02199, EC 2.6.1.42). Catalysed by branched-chain amino acid aminotransferase: 104090227, 104090228, 104093427, 104111592, 104112747, 104120092.

[Histidine biosynthesis, PRPP => histidine (module M00026, complete in this genome)]
Step 1: 5-Phospho-alpha-D-ribose 1-diphosphate <=> 1-(5-Phospho-D-ribosyl)-ATP. 1-(5-Phospho-D-ribosyl)-ATP + Diphosphate <=> ATP + 5-Phospho-alpha-D-ribose 1-diphosphate (R01071, EC 2.4.2.17). Catalysed by ATP phosphoribosyltransferase: 104102088.
Step 2: 1-(5-Phospho-D-ribosyl)-ATP <=> Phosphoribosyl-AMP. 1-(5-Phospho-D-ribosyl)-ATP + H2O <=> Phosphoribosyl-AMP + Diphosphate (R04035, EC 3.6.1.31). Catalysed by phosphoribosyl-AMP cyclohydrolase / phosphoribosyl-ATP pyrophosphohydrolase: 104106370.
Step 3: Phosphoribosyl-AMP <=> 5-(5-Phospho-D-ribosylaminoformimino)-1-(5-phosphoribosyl)-imidazole-4-carboxamide. Phosphoribosyl-AMP + H2O <=> 5-(5-Phospho-D-ribosylaminoformimino)-1-(5-phosphoribosyl)-imidazole-4-carboxamide (R04037, EC 3.5.4.19). Catalysed by phosphoribosyl-AMP cyclohydrolase / phosphoribosyl-ATP pyrophosphohydrolase: 104106370.
Step 4: 5-(5-Phospho-D-ribosylaminoformimino)-1-(5-phosphoribosyl)-imidazole-4-carboxamide <=> N-(5'-Phospho-D-1'-ribulosylformimino)-5-amino-1-(5''-phospho-D-ribosyl)-4-imidazolecarboxamide (R04640, EC 5.3.1.16). Catalysed by phosphoribosylformimino-5-aminoimidazole carboxamide ribotide isomerase: 104102484, 104115100.
Step 5: N-(5'-Phospho-D-1'-ribulosylformimino)-5-amino-1-(5''-phospho-D-ribosyl)-4-imidazolecarboxamide <=> D-erythro-1-(Imidazol-4-yl)glycerol 3-phosphate. N-(5'-Phospho-D-1'-ribulosylformimino)-5-amino-1-(5''-phospho-D-ribosyl)-4-imidazolecarboxamide + L-Glutamine <=> D-erythro-1-(Imidazol-4-yl)glycerol 3-phosphate + 1-(5'-Phosphoribosyl)-5-amino-4-imidazolecarboxamide + L-Glutamate (R04558, EC 4.3.2.10). Catalysed by imidazole glycerol-phosphate synthase: 104100130.
Step 6: D-erythro-1-(Imidazol-4-yl)glycerol 3-phosphate <=> 3-(Imidazol-4-yl)-2-oxopropyl phosphate. D-erythro-1-(Imidazol-4-yl)glycerol 3-phosphate <=> 3-(Imidazol-4-yl)-2-oxopropyl phosphate + H2O (R03457, EC 4.2.1.19). Catalysed by imidazoleglycerol-phosphate dehydratase: 104088472.
Step 7: 3-(Imidazol-4-yl)-2-oxopropyl phosphate <=> L-Histidinol phosphate. L-Histidinol phosphate + 2-Oxoglutarate <=> 3-(Imidazol-4-yl)-2-oxopropyl phosphate + L-Glutamate (R03243, EC 2.6.1.9). Catalysed by histidinol-phosphate aminotransferase: 104105751.
Step 8: L-Histidinol phosphate <=> L-Histidinol. L-Histidinol phosphate + H2O <=> L-Histidinol + Orthophosphate (R03013, EC 3.1.3.15). Catalysed by inositol-phosphate phosphatase / L-galactose 1-phosphate phosphatase / histidinol-phosphatase: 104085856, 104085994, 104099465, 104101224.
Step 9: L-Histidinol <=> L-Histidinal. L-Histidinol + NAD+ <=> L-Histidinal + NADH + H+ (R03012, EC 1.1.1.23). Catalysed by histidinol dehydrogenase: 104085592, 104099151.
Step 10: L-Histidinal <=> L-Histidine. L-Histidinal + H2O + NAD+ <=> L-Histidine + NADH + H+ (R01163, EC 1.1.1.23). Catalysed by histidinol dehydrogenase: 104085592, 104099151.

[Heme biosynthesis, plants and bacteria, glutamate => heme (module M00121, complete in this genome)]
Step 1: L-Glutamate <=> L-Glutamyl-tRNA(Glu). tRNA(Glu) + L-Glutamate + ATP <=> L-Glutamyl-tRNA(Glu) + Diphosphate + AMP (R05578, EC 6.1.1.17). Catalysed by glutamyl-tRNA synthetase: 104107528, 104108636, 104114208.
Step 2: L-Glutamyl-tRNA(Glu) <=> (S)-4-Amino-5-oxopentanoate. L-Glutamyl-tRNA(Glu) + NADPH + H+ <=> (S)-4-Amino-5-oxopentanoate + tRNA(Glu) + NADP+ (R04109, EC 1.2.1.70). Catalysed by glutamyl-tRNA reductase: 104098341, 104105312.
Step 3: (S)-4-Amino-5-oxopentanoate <=> 5-Aminolevulinate. 5-Aminolevulinate <=> (S)-4-Amino-5-oxopentanoate (R02272, EC 5.4.3.8). Catalysed by glutamate-1-semialdehyde 2,1-aminomutase: 104107841.
Step 4: 5-Aminolevulinate <=> Porphobilinogen. 2 5-Aminolevulinate <=> Porphobilinogen + 2 H2O (R00036, EC 4.2.1.24). Catalysed by porphobilinogen synthase: 104092888.
Step 5: Porphobilinogen <=> Hydroxymethylbilane. 4 Porphobilinogen + H2O <=> Hydroxymethylbilane + 4 Ammonia (R00084, EC 2.5.1.61). Catalysed by hydroxymethylbilane synthase: 104097736, 104103836.
Step 6: Hydroxymethylbilane <=> Uroporphyrinogen III. Hydroxymethylbilane <=> Uroporphyrinogen III + H2O (R03165, EC 4.2.1.75). Catalysed by uroporphyrinogen-III synthase: 104101896.
Step 7: Uroporphyrinogen III <=> Coproporphyrinogen III. Uroporphyrinogen III <=> Coproporphyrinogen III + 4 CO2 (R03197, EC 4.1.1.37). Catalysed by uroporphyrinogen decarboxylase: 104104303, 104107853, 104114447.
Step 8: Coproporphyrinogen III <=> Protoporphyrinogen IX. Coproporphyrinogen III + Oxygen <=> Protoporphyrinogen IX + 2 CO2 + 2 H2O (R03220, EC 1.3.3.3). Catalysed by coproporphyrinogen III oxidase: 104085909.
Step 9: Protoporphyrinogen IX <=> Protoporphyrin. Protoporphyrinogen IX + 3 Oxygen <=> Protoporphyrin + 3 Hydrogen peroxide (R03222, EC 1.3.3.4). Catalysed by protoporphyrinogen/coproporphyrinogen III oxidase: 104099062, 104109448.
Step 10: Protoporphyrin <=> Heme. Protoporphyrin + Fe2+ <=> Heme + 2 H+ (R00310, EC 4.98.1.1). Catalysed by protoporphyrin/coproporphyrin ferrochelatase: 104116878, 104118904.

[Phylloquinone biosynthesis, chorismate (+ phytyl-PP) => phylloquinol (module M00932, complete in this genome)]
Step 1: Chorismate <=> Isochorismate (R01717, EC 5.4.4.2). Catalysed by menaquinone-specific isochorismate synthase: 104094073; isochorismate synthase / 2-succinyl-5-enolpyruvyl-6-hydroxy-3-cyclohexene-1-carboxylate synthase / 2-succinyl-6-hydroxy-2,4-cyclohexadiene-1-carboxylate synthase / o-succinylbenzoate synthase: 104112285.
Step 2: Isochorismate <=> 2-Succinyl-5-enolpyruvyl-6-hydroxy-3-cyclohexene-1-carboxylate. Isochorismate + 2-Oxoglutarate <=> 2-Succinyl-5-enolpyruvyl-6-hydroxy-3-cyclohexene-1-carboxylate + CO2 (R08165, EC 2.2.1.9). Catalysed by isochorismate synthase / 2-succinyl-5-enolpyruvyl-6-hydroxy-3-cyclohexene-1-carboxylate synthase / 2-succinyl-6-hydroxy-2,4-cyclohexadiene-1-carboxylate synthase / o-succinylbenzoate synthase: 104112285.
Step 3: 2-Succinyl-5-enolpyruvyl-6-hydroxy-3-cyclohexene-1-carboxylate <=> (1R,6R)-6-Hydroxy-2-succinylcyclohexa-2,4-diene-1-carboxylate. 2-Succinyl-5-enolpyruvyl-6-hydroxy-3-cyclohexene-1-carboxylate <=> (1R,6R)-6-Hydroxy-2-succinylcyclohexa-2,4-diene-1-carboxylate + Pyruvate (R08166, EC 4.2.99.20). Catalysed by isochorismate synthase / 2-succinyl-5-enolpyruvyl-6-hydroxy-3-cyclohexene-1-carboxylate synthase / 2-succinyl-6-hydroxy-2,4-cyclohexadiene-1-carboxylate synthase / o-succinylbenzoate synthase: 104112285.
Step 4: (1R,6R)-6-Hydroxy-2-succinylcyclohexa-2,4-diene-1-carboxylate <=> 2-Succinylbenzoate. 2-Succinylbenzoate + H2O <=> (1R,6R)-6-Hydroxy-2-succinylcyclohexa-2,4-diene-1-carboxylate (R04031, EC 4.2.1.113). Catalysed by isochorismate synthase / 2-succinyl-5-enolpyruvyl-6-hydroxy-3-cyclohexene-1-carboxylate synthase / 2-succinyl-6-hydroxy-2,4-cyclohexadiene-1-carboxylate synthase / o-succinylbenzoate synthase: 104112285.
Step 5: 2-Succinylbenzoate <=> 2-Succinylbenzoyl-CoA. ATP + 2-Succinylbenzoate + CoA <=> AMP + Diphosphate + 2-Succinylbenzoyl-CoA (R04030, EC 6.2.1.26). Catalysed by o-succinylbenzoate---CoA ligase: 104085528.
Step 6: 2-Succinylbenzoyl-CoA <=> 1,4-Dihydroxy-2-naphthoyl-CoA. 2-Succinylbenzoyl-CoA <=> 1,4-Dihydroxy-2-naphthoyl-CoA + H2O (R07263, EC 4.1.3.36). Catalysed by naphthoate synthase: 104119863.
Step 7: 1,4-Dihydroxy-2-naphthoyl-CoA <=> 1,4-Dihydroxy-2-naphthoate. 1,4-Dihydroxy-2-naphthoyl-CoA + H2O <=> 1,4-Dihydroxy-2-naphthoate + CoA (R07262, EC 3.1.2.28). Catalysed by 1,4-dihydroxy-2-naphthoyl-CoA hydrolase: 104086048, 104120957, 104120958.
Step 8: 1,4-Dihydroxy-2-naphthoate => 2-Carboxy-1,4-naphthoquinone. Reaction R12254. No gene is listed for this step.
Step 9: 2-Carboxy-1,4-naphthoquinone + Phytyl diphosphate <=> 2-Phytyl-1,4-naphthoquinone. Phytyl diphosphate + 2-Carboxy-1,4-naphthoquinone <=> 2-Phytyl-1,4-naphthoquinone + Diphosphate + CO2 (R12255, EC 2.5.1.130). Catalysed by 2-carboxy-1,4-naphthoquinone phytyltransferase: 104097428.
Step 10: 2-Phytyl-1,4-naphthoquinone <=> Demethylphylloquinol. 2-Phytyl-1,4-naphthoquinone + NADPH + H+ <=> Demethylphylloquinol + NADP+ (R11061, EC 1.6.5.12). Catalysed by demethylphylloquinone reductase: 104085114.
Step 11: Demethylphylloquinol <=> Phylloquinol. Demethylphylloquinol + S-Adenosyl-L-methionine <=> Phylloquinol + S-Adenosyl-L-homocysteine (R04994, EC 2.1.1.329). Catalysed by demethylphylloquinol methyltransferase: 104101649.

[Riboflavin biosynthesis, plants and bacteria, GTP => riboflavin/FMN/FAD (module M00125, complete in this genome)]
Step 1: GTP <=> 2,5-Diamino-6-(5-phospho-D-ribosylamino)pyrimidin-4(3H)-one. GTP + 4 H2O <=> Formate + 2,5-Diamino-6-(5-phospho-D-ribosylamino)pyrimidin-4(3H)-one + 2 Orthophosphate (R00425, EC 3.5.4.25). Catalysed by 3,4-dihydroxy 2-butanone 4-phosphate synthase / GTP cyclohydrolase II: 104088429, 104115614, 104116827.
Step 2: 2,5-Diamino-6-(5-phospho-D-ribosylamino)pyrimidin-4(3H)-one <=> 5-Amino-6-(5'-phosphoribosylamino)uracil. 2,5-Diamino-6-(5-phospho-D-ribosylamino)pyrimidin-4(3H)-one + H2O <=> 5-Amino-6-(5'-phosphoribosylamino)uracil + Ammonia (R03459, EC 3.5.4.26). Catalysed by diaminohydroxyphosphoribosylaminopyrimidine deaminase / 5-amino-6-(5-phosphoribosylamino)uracil reductase: 104084481, 104090735.
Step 3: 5-Amino-6-(5'-phosphoribosylamino)uracil <=> 5-Amino-6-(5'-phospho-D-ribitylamino)uracil. 5-Amino-6-(5'-phospho-D-ribitylamino)uracil + NADP+ <=> 5-Amino-6-(5'-phosphoribosylamino)uracil + NADPH + H+ (R03458, EC 1.1.1.193). Catalysed by diaminohydroxyphosphoribosylaminopyrimidine deaminase / 5-amino-6-(5-phosphoribosylamino)uracil reductase: 104084481, 104090735.
Step 4: 5-Amino-6-(5'-phospho-D-ribitylamino)uracil <=> 5-Amino-6-(1-D-ribitylamino)uracil. 5-Amino-6-(5'-phospho-D-ribitylamino)uracil + H2O <=> 5-Amino-6-(1-D-ribitylamino)uracil + Orthophosphate (R07280, EC 3.1.3.104). Catalysed by FMN hydrolase / 5-amino-6-(5-phospho-D-ribitylamino)uracil phosphatase: 104109484; 5-amino-6-(5-phospho-D-ribitylamino)uracil phosphatase: 104100243.
Step 5: New starting compound: D-Ribulose 5-phosphate <=> L-3,4-Dihydroxybutan-2-one 4-phosphate. D-Ribulose 5-phosphate <=> L-3,4-Dihydroxybutan-2-one 4-phosphate + Formate (R07281, EC 4.1.99.12). Catalysed by 3,4-dihydroxy 2-butanone 4-phosphate synthase / GTP cyclohydrolase II: 104088429, 104115614, 104116827.
Step 6: 5-Amino-6-(1-D-ribitylamino)uracil + L-3,4-Dihydroxybutan-2-one 4-phosphate <=> 6,7-Dimethyl-8-(D-ribityl)lumazine. 5-Amino-6-(1-D-ribitylamino)uracil + L-3,4-Dihydroxybutan-2-one 4-phosphate <=> 6,7-Dimethyl-8-(D-ribityl)lumazine + 2 H2O + Orthophosphate (R04457, EC 2.5.1.78). Catalysed by 6,7-dimethyl-8-ribityllumazine synthase: 104084533, 104117411.
Step 7: 6,7-Dimethyl-8-(D-ribityl)lumazine <=> Riboflavin. 2 6,7-Dimethyl-8-(D-ribityl)lumazine <=> Riboflavin + 5-Amino-6-(1-D-ribitylamino)uracil (R00066, EC 2.5.1.9). Catalysed by riboflavin synthase: 104087466.
